Transport in an organism or community that the file does not name
Subsystem of MEint3864_SEED_model (joshamilton/Hamilton_acI_2017), a genome-scale metabolic model of an organism or community that the file does not name. It holds 52 reactions and 37 genes.
The model file names no subsystems; reactions are grouped by the subsystem or pathway that their identifiers have in BiGG, VMH, KEGG or MetaCyc, so a group may be only a fragment of its pathway.

- ATP [cytosol_0] + H2O [cytosol_0] + met-L-ala-L [extracellular_0] → H+ [cytosol_0] + Phosphate [cytosol_0] + ADP [cytosol_0] + met-L-ala-L [cytosol_0]. Dipeptide transport via ABC system (met-ala) (EC 3.A.1.5.-), encoded by (MEint3864_CDS_1400 or MEint3864_CDS_1404) or (MEint3864_CDS_1406 or MEint3864_CDS_1402).
- ATP [cytosol_0] + H2O [cytosol_0] + L-Valine [extracellular_0] → H+ [cytosol_0] + Phosphate [cytosol_0] + ADP [cytosol_0] + L-Valine [cytosol_0]. L-Valine-ABC transport (EC 3.6.3.22), encoded by MEint3864_CDS_1566 or MEint3864_CDS_1569 or MEint3864_CDS_1568 or MEint3864_CDS_1570.
- ATP [cytosol_0] + H2O [cytosol_0] + Ala-Leu [extracellular_0] → H+ [cytosol_0] + Phosphate [cytosol_0] + ADP [cytosol_0] + Ala-Leu [cytosol_0]. Dipeptide transport via ABC system (ala-leu) (EC 3.6.3.23, 3.A.1.5.-), encoded by (MEint3864_CDS_1400 or MEint3864_CDS_1404) or (MEint3864_CDS_1406 or MEint3864_CDS_1402).
- ATP [cytosol_0] + Gly-Cys [extracellular_0] + H2O [cytosol_0] → Gly-Cys [cytosol_0] + Phosphate [cytosol_0] + ADP [cytosol_0]. Gly-Cys ABC transporters (EC 3.A.1.5.-), encoded by (MEint3864_CDS_1400 or MEint3864_CDS_1404) or (MEint3864_CDS_1406 or MEint3864_CDS_1402).
- 2 H+ [extracellular_0] + NADP [cytosol_0] + NADH [cytosol_0] ⇌ 2 H+ [cytosol_0] + NAD [cytosol_0] + NADPH [cytosol_0]. NAD(P) transhydrogenase (EC 1.6.1.1), encoded by MEint3864_CDS_1327 and (MEint3864_CDS_1329 or MEint3864_CDS_1328).
- ATP [cytosol_0] + H2O [cytosol_0] + Phosphate [extracellular_0] ⇌ H+ [cytosol_0] + 2 Phosphate [cytosol_0] + ADP [cytosol_0]. Orthophosphate-ABC transport (EC 3.6.3.27, 3.A.1.7.-, 7.3.2.1), encoded by MEint3864_CDS_1066 and MEint3864_CDS_1324 and MEint3864_CDS_1065 and MEint3864_CDS_1067.
- 2 H+ [cytosol_0] + 0.5 O2 [cytosol_0] + Menaquinol 8 [cytosol_0] → 2 H+ [extracellular_0] + H2O [cytosol_0] + Menaquinone 8 [cytosol_0]. cytochrome oxidase bd (menaquinol-8: 2 protons), encoded by MEint3864_CDS_873 or MEint3864_CDS_874.
- ATP [cytosol_0] + H2O [cytosol_0] + Gly-Tyr [extracellular_0] → Phosphate [cytosol_0] + ADP [cytosol_0] + Gly-Tyr [cytosol_0]. Gly-Try ABC transporters (EC 3.A.1.5.-), encoded by (MEint3864_CDS_1400 or MEint3864_CDS_1404) or (MEint3864_CDS_1406 or MEint3864_CDS_1402).
- ATP [cytosol_0] + Sulfate [extracellular_0] + H2O [cytosol_0] → H+ [cytosol_0] + Sulfate [cytosol_0] + Phosphate [cytosol_0] + ADP [cytosol_0]. Sulfate-ABC transport (EC 3.6.3.25), encoded by unknown gene and MEint3864_CDS_1305 and unknown genes.
- H+ [extracellular_0] + Sulfate [extracellular_0] ⇌ H+ [cytosol_0] + Sulfate [cytosol_0]. sulfate transport in via proton symport (EC 2.A.53.-.-), encoded by unknown gene.
- ATP [cytosol_0] + H2O [cytosol_0] + Spermidine [extracellular_0] → H+ [cytosol_0] + Phosphate [cytosol_0] + Spermidine [cytosol_0] + ADP [cytosol_0]. Spermidine-ABC transport (EC 3.6.3.31), encoded by unknown gene and MEint3864_CDS_1000 and unknown genes.
- ATP [cytosol_0] + Glycerol-3-phosphate [extracellular_0] + H2O [cytosol_0] → H+ [cytosol_0] + Glycerol-3-phosphate [cytosol_0] + Phosphate [cytosol_0] + ADP [cytosol_0]. sn-Glycerol ABC transport (EC 3.6.3.20, 7.6.2.j), encoded by MEint3864_CDS_904.
- H+ [extracellular_0] + K+ [cytosol_0] ⇌ H+ [cytosol_0] + K+ [extracellular_0]. potassium transport out via proton antiport (EC 2.A.37.-.-), encoded by MEint3864_CDS_1312 or MEint3864_CDS_1313 or MEint3864_CDS_994 or MEint3864_CDS_993.
- ATP [cytosol_0] + H2O [cytosol_0] + Cys-Gly [extracellular_0] → H+ [cytosol_0] + Phosphate [cytosol_0] + ADP [cytosol_0] + Cys-Gly [cytosol_0]. Dipeptide transport via ABC system (cgly) (EC 3.6.3.23, 3.A.1.5.-), encoded by (MEint3864_CDS_1400 or MEint3864_CDS_1404) or (MEint3864_CDS_1406 or MEint3864_CDS_1402).
- ATP [cytosol_0] + H2O [cytosol_0] + ala-L-glu-L [extracellular_0] → H+ [cytosol_0] + Phosphate [cytosol_0] + ADP [cytosol_0] + ala-L-glu-L [cytosol_0]. Dipeptide transport via ABC system (ala-glu) (EC 3.A.1.5.-), encoded by (MEint3864_CDS_1400 or MEint3864_CDS_1404) or (MEint3864_CDS_1406 or MEint3864_CDS_1402).
- gly-asp-L [extracellular_0] + ATP [cytosol_0] + H2O [cytosol_0] → H+ [cytosol_0] + gly-asp-L [cytosol_0] + Phosphate [cytosol_0] + ADP [cytosol_0]. Dipeptide transport via ABC system (gly-asp) (EC 3.6.3.23), encoded by (MEint3864_CDS_1400 or MEint3864_CDS_1404) or (MEint3864_CDS_1406 or MEint3864_CDS_1402).
- 2.5 H+ [cytosol_0] + Ubiquinol-8 [cytosol_0] + 0.5 O2 [cytosol_0] → 2.5 H+ [extracellular_0] + H2O [cytosol_0] + Ubiquinone-8 [cytosol_0]. cytochrome oxidase bo3 (ubiquinol-8: 2.5 protons), encoded by unknown genes and MEint3864_CDS_874 and MEint3864_CDS_873 and unknown gene.
- 6 H+ [cytosol_0] + 2 Cytochrome c2+ [cytosol_0] + 0.5 O2 [cytosol_0] ⇌ 4 H+ [extracellular_0] + H2O [cytosol_0] + 2 Cytochrome c3+ [cytosol_0]. cytochrome-c oxidase (H+/e- = 2) (EC 1.9.3.1), encoded by unknown gene and MEint3864_CDS_876 and MEint3864_CDS_870 and MEint3864_CDS_869.
- ATP [cytosol_0] + H2O [cytosol_0] + H2S2O3 [extracellular_0] → H+ [cytosol_0] + Phosphate [cytosol_0] + H2S2O3 [cytosol_0] + ADP [cytosol_0]. Thiosulfate-ABC transport (EC 3.6.3.25, 7.3.2.d), encoded by MEint3864_CDS_1305.
- ATP [cytosol_0] + H2O [cytosol_0] + Ala-His [extracellular_0] → H+ [cytosol_0] + Phosphate [cytosol_0] + Ala-His [cytosol_0] + ADP [cytosol_0]. Dipeptide transport via ABC system (ala-his) (EC 3.6.3.23, 3.A.1.5.-), encoded by (MEint3864_CDS_1400 or MEint3864_CDS_1404) or (MEint3864_CDS_1406 or MEint3864_CDS_1402).
- ATP [cytosol_0] + Gly-Leu [extracellular_0] + H2O [cytosol_0] → Gly-Leu [cytosol_0] + Phosphate [cytosol_0] + ADP [cytosol_0]. Gly-Leu ABC transporters (EC 3.A.1.5.-), encoded by (MEint3864_CDS_1400 or MEint3864_CDS_1404) or (MEint3864_CDS_1406 or MEint3864_CDS_1402).
- ATP [cytosol_0] + H2O [cytosol_0] + ala-L-asp-L [extracellular_0] → H+ [cytosol_0] + Phosphate [cytosol_0] + ADP [cytosol_0] + ala-L-asp-L [cytosol_0]. Dipeptide transport via ABC system (ala-asp) (EC 3.6.3.23, 3.A.1.5.-), encoded by (MEint3864_CDS_1400 or MEint3864_CDS_1404) or (MEint3864_CDS_1406 or MEint3864_CDS_1402).
- ATP [cytosol_0] + H2O [cytosol_0] + Ala-Gln [extracellular_0] → H+ [cytosol_0] + Phosphate [cytosol_0] + ADP [cytosol_0] + Ala-Gln [cytosol_0]. Dipeptide transport via ABC system (ala-gln) (EC 3.6.3.23, 3.A.1.5.-), encoded by (MEint3864_CDS_1400 or MEint3864_CDS_1404) or (MEint3864_CDS_1406 or MEint3864_CDS_1402).
- ATP [cytosol_0] + H2O [cytosol_0] + L-Isoleucine [extracellular_0] → H+ [cytosol_0] + Phosphate [cytosol_0] + ADP [cytosol_0] + L-Isoleucine [cytosol_0]. L-Isoleucine-ABC transport (EC 3.6.3.22), encoded by MEint3864_CDS_1566 or MEint3864_CDS_1569 or MEint3864_CDS_1570 or MEint3864_CDS_1568.
- NH3 [extracellular_0] ⇌ NH3 [cytosol_0]. Ammonia transport via diffusion, encoded by MEint3864_CDS_1526 or MEint3864_CDS_981.
- ATP [cytosol_0] + H2O [cytosol_0] + L-Leucine [extracellular_0] → H+ [cytosol_0] + Phosphate [cytosol_0] + ADP [cytosol_0] + L-Leucine [cytosol_0]. L-Leucine-ABC transport (EC 3.6.3.22), encoded by MEint3864_CDS_1566 or MEint3864_CDS_1569 or MEint3864_CDS_1570 or MEint3864_CDS_1568.
- HYXN [extracellular_0] + H+ [extracellular_0] ⇌ HYXN [cytosol_0] + H+ [cytosol_0]. Hypoxanthine ion-coupled transport, encoded by MEint3864_CDS_1470.
- ATP [cytosol_0] + H2O [cytosol_0] + Fe2+ [extracellular_0] → H+ [cytosol_0] + Phosphate [cytosol_0] + Fe2+ [cytosol_0] + ADP [cytosol_0]. iron (II) transport via ABC system, encoded by unknown gene.
- Cl- [extracellular_0] ⇌ Cl- [cytosol_0]. chlorideion transport out via diffusion, encoded by unknown gene.
- ATP [cytosol_0] + H2O [cytosol_0] + gly-glu-L [extracellular_0] → H+ [cytosol_0] + Phosphate [cytosol_0] + gly-glu-L [cytosol_0] + ADP [cytosol_0]. Dipeptide transport via ABC system (gly-glu), encoded by (MEint3864_CDS_1400 or MEint3864_CDS_1404) or (MEint3864_CDS_1406 or MEint3864_CDS_1402).
- K+ [extracellular_0] ⇌ K+ [cytosol_0]. Potassium uptake (EC 1.A.1.-.-), encoded by MEint3864_CDS_1075.
- ATP [cytosol_0] + H2O [cytosol_0] + Gly-Gln [extracellular_0] → H+ [cytosol_0] + Phosphate [cytosol_0] + ADP [cytosol_0] + Gly-Gln [cytosol_0]. Dipeptide transport via ABC system (gly-gln) (EC 3.6.3.23, 3.A.1.5.-), encoded by (MEint3864_CDS_1400 or MEint3864_CDS_1404) or (MEint3864_CDS_1406 or MEint3864_CDS_1402).
- gly-asn-L [extracellular_0] + ATP [cytosol_0] + H2O [cytosol_0] → H+ [cytosol_0] + gly-asn-L [cytosol_0] + Phosphate [cytosol_0] + ADP [cytosol_0]. Dipeptide transport via ABC system (gly-asn) (EC 3.A.1.5.-), encoded by (MEint3864_CDS_1400 or MEint3864_CDS_1404) or (MEint3864_CDS_1406 or MEint3864_CDS_1402).
- ATP [cytosol_0] + H2O [cytosol_0] + Cd2+ [cytosol_0] → H+ [cytosol_0] + Phosphate [cytosol_0] + Cd2+ [extracellular_0] + ADP [cytosol_0]. cadmium transport out via ABC system (EC 3.6.3.3, 3.6.3.46, 3.A.3.-.-), encoded by MEint3864_CDS_1496.
- ATP [cytosol_0] + H2O [cytosol_0] + Hg2+ [cytosol_0] → H+ [cytosol_0] + Phosphate [cytosol_0] + ADP [cytosol_0] + Hg2+ [extracellular_0]. Mercury (Hg+2) ABC transporter, encoded by MEint3864_CDS_1496.
- ATP [cytosol_0] + H2O [cytosol_0] + L-alanylglycine [extracellular_0] → H+ [cytosol_0] + Phosphate [cytosol_0] + L-alanylglycine [cytosol_0] + ADP [cytosol_0]. Dipeptide transport via ABC system (ala-gly) (EC 3.6.3.23, 3.A.1.5.-), encoded by (MEint3864_CDS_1400 or MEint3864_CDS_1404) or (MEint3864_CDS_1406 or MEint3864_CDS_1402).
- H+ [cytosol_0] + Na+ [extracellular_0] ⇌ H+ [extracellular_0] + Na+ [cytosol_0]. Proton sodium antiport, encoded by MEint3864_CDS_1032 or MEint3864_CDS_1388.
- ATP [cytosol_0] + Gly-Met [extracellular_0] + H2O [cytosol_0] → H+ [cytosol_0] + Gly-Met [cytosol_0] + Phosphate [cytosol_0] + ADP [cytosol_0]. Dipeptide transport via ABC system (gly-met) (EC 3.6.3.23, 3.A.1.5.-), encoded by (MEint3864_CDS_1400 or MEint3864_CDS_1404) or (MEint3864_CDS_1406 or MEint3864_CDS_1402).
- Xylose [extracellular_0] + ATP [cytosol_0] + H2O [cytosol_0] → Xylose [cytosol_0] + H+ [cytosol_0] + Phosphate [cytosol_0] + ADP [cytosol_0]. D-Xylose-ABC transport, encoded by MEint3864_CDS_1283 and MEint3864_CDS_1282 and MEint3864_CDS_1284.
- ATP [cytosol_0] + H2O [cytosol_0] + Pb [cytosol_0] → H+ [cytosol_0] + Phosphate [cytosol_0] + ADP [cytosol_0] + Pb [extracellular_0]. Lead (Pb+2) ABC transporter, encoded by MEint3864_CDS_1496.
- Gly-Phe [extracellular_0] + ATP [cytosol_0] + H2O [cytosol_0] → Gly-Phe [cytosol_0] + Phosphate [cytosol_0] + ADP [cytosol_0]. Gly-Phe ABC transporters (EC 3.A.1.5.-), encoded by (MEint3864_CDS_1400 or MEint3864_CDS_1404) or (MEint3864_CDS_1406 or MEint3864_CDS_1402).
- Urea [extracellular_0] ⇌ Urea [cytosol_0]. Urea transport via facilitate diffusion, encoded by unknown gene.
- Putrescine [extracellular_0] + ATP [cytosol_0] + H2O [cytosol_0] → H+ [cytosol_0] + Putrescine [cytosol_0] + Phosphate [cytosol_0] + ADP [cytosol_0]. Putrescine-ABC transport (EC 3.6.3.31), encoded by unknown gene and MEint3864_CDS_1000 and unknown genes.
- ATP [cytosol_0] + H2O [cytosol_0] + ala-L-Thr-L [extracellular_0] → H+ [cytosol_0] + Phosphate [cytosol_0] + ala-L-Thr-L [cytosol_0] + ADP [cytosol_0]. Dipeptide transport via ABC system (ala-thr) (EC 3.A.1.5.-), encoded by (MEint3864_CDS_1400 or MEint3864_CDS_1404) or (MEint3864_CDS_1406 or MEint3864_CDS_1402).
- ATP [cytosol_0] + gly-pro-L [extracellular_0] + H2O [cytosol_0] → H+ [cytosol_0] + gly-pro-L [cytosol_0] + Phosphate [cytosol_0] + ADP [cytosol_0]. Dipeptide transport via ABC system (gly-pro-L) (EC 3.A.1.5.-), encoded by (MEint3864_CDS_1400 or MEint3864_CDS_1404) or (MEint3864_CDS_1406 or MEint3864_CDS_1402).
- ATP [cytosol_0] + H2O [cytosol_0] + Mg [extracellular_0] → H+ [cytosol_0] + Phosphate [cytosol_0] + ADP [cytosol_0] + Mg [cytosol_0]. magnesium transport via ABC system (EC 3.6.3.2, 7.2.2.m), encoded by unknown gene.
- fe3 [extracellular_0] + ATP [cytosol_0] + H2O [cytosol_0] → fe3 [cytosol_0] + H+ [cytosol_0] + Phosphate [cytosol_0] + ADP [cytosol_0]. Fe3+-ABC transport (EC 3.6.3.30, 7.2.2.e), encoded by unknown gene.
- H2O [cytosol_0] → H2O [extracellular_0]. H2Ot5, encoded by unknown gene.
- CO2 [extracellular_0] ⇌ CO2 [cytosol_0]. CO2 transport via diffusion, encoded by unknown gene.
- O2 [extracellular_0] ⇌ O2 [cytosol_0]. O2 transport via diffusion, encoded by unknown gene.
- Cu2+ [extracellular_0] + ATP [cytosol_0] + H2O [cytosol_0] → Cu2+ [cytosol_0] + H+ [cytosol_0] + Phosphate [cytosol_0] + ADP [cytosol_0]. Copper transport via ABC system, encoded by MEint3864_CDS_1496.
- Cu2+ [cytosol_0] + ATP [cytosol_0] + H2O [cytosol_0] → Cu2+ [extracellular_0] + H+ [cytosol_0] + Phosphate [cytosol_0] + ADP [cytosol_0]. Copper export via ATPase (EC 3.6.3.-, 3.6.3.4, 3.A.3.-.-), encoded by MEint3864_CDS_1496.